ROS detoxification in Mycobacterium abscessus 5S 0421
Subsystem of AGORA2 Mycobacterium abscessus 5S 0421, a genome-scale metabolic model of Mycobacterium abscessus 5S 0421, version 2.01. It holds 3 reactions and 10 genes.
Reactions are grouped by the subsystem they have in other AGORA2 strains.

- 2 H+ + 2 superoxide → Hydrogen peroxide + O2 in the cytoplasm. Superoxide Dismutase (EC 1.15.1.1), encoded by HK04_RS08155 or HK04_RS07065.
- Hydrogen peroxide + Reduced thioredoxin → 2 H2O + Oxidized thioredoxin in the cytoplasm. hydrogen peroxide reductase (thioredoxin) (EC 1.11.1.7), encoded by HK04_RS00375 or HK04_RS16315.
- 2 Hydrogen peroxide → 2 H2O + O2 in the cytoplasm. Hydrogen-Peroxide:Hydrogen-Peroxide Oxidoreductase Ec:1.11.1.6, encoded by HK04_RS02130 or HK04_RS08725 or HK04_RS08720 or HK04_RS20645 or HK04_RS17805 or HK04_RS17505.